One subsystem of Gut microbiome atlas model msp_0709, a genome-scale metabolic model of Firmicutes bacterium CAG:341 (metagenomic species pangenome msp_0709): 18 reactions.
The model file names no subsystems; reactions are grouped by the subsystem or pathway that their identifiers have in BiGG, VMH, KEGG or MetaCyc, so a group may be only a fragment of its pathway.

reaction | equation | compartment | EC | gene rule | PMID
Hexosaminidase | H2O + Chitobiose => 2 N-Acetyl-D-glucosamine | cytosol | 3.2.1.52 | - | -
CTP:N-acylneuraminate cytidylyltransferase | CTP + Neu5Ac => PPi + CMP-N-acetylneuraminate | cytosol | 2.7.7.43 | - | -
N-Acetylneuraminate pyruvate-lyase | Neu5Ac <=> Pyruvate + N-Acetyl-D-mannosamine | cytosol | 4.1.3.3 | - | -
D-Glucosamine 1-phosphate 1,6-phosphomutase | D-Glucosamine1-phosphate <=> D-Glucosamine phosphate | cytosol | 5.4.2.10, 5.4.2.2 | - | -
D-Glucosamine-6-phosphate ketol-isomerase(deaminating) | H2O + D-Glucosamine phosphate <=> NH3 + D-fructose-6-phosphate | cytosol | 3.5.99.6 | - | -
CDPglucose 4,6-hydro-lyase | CDP-glucose => H2O + CDP-4-dehydro-6-deoxy-D-glucose | cytosol | 4.2.1.45 | - | -
CDP-4-dehydro-3,6-dideoxy-D-glucose:NAD+ 3-oxydoreductase | NADH + H+ + CDP-4-dehydro-6-deoxy-D-glucose => H2O + NAD + CDP-4-dehydro-3,6-dideoxy-D-glucose | cytosol | 1.17.1.1 | - | -
CDP-4-dehydro-3,6-dideoxy-D-glucose:NADP+ 3-oxydoreductase | NADPH + H+ + CDP-4-dehydro-6-deoxy-D-glucose => H2O + NADP + CDP-4-dehydro-3,6-dideoxy-D-glucose | cytosol | 1.17.1.1 | - | -
CTP:N-acylneuraminate cytidylyltransferase | CTP + NeuNGc => PPi + CMP-NeuNGc | cytosol | 2.7.7.43 | - | -
Acetyl-CoA:D-glucosamine-1-phosphate N-acetyltransferase | Acetyl-CoA + D-Glucosamine1-phosphate => CoA + H+ + N-Acetyl-D-glucosamine1-phosphate | cytosol | 2.3.1.157, 2.3.1.4 | - | -
UTP:N-acetyl-alpha-D-glucosamine-1-phosphate uridylyltransferase | UTP + N-Acetyl-D-glucosamine1-phosphate <=> PPi + UDP-N-acetylglucosamine | cytosol | 2.7.7.23 | - | -
Phosphoenolpyruvate:UDP-N-acetyl-D-glucosamine | UDP-N-acetylglucosamine + Phosphoenolpyruvate <=> Phosphate + H+ + UDP-N-acetylglucosamine enolpyruvate | cytosol | 2.5.1.7 | - | -
UDP-N-acetylmuramate:NADP+ oxidoreductase | NADH + H+ + UDP-N-acetylglucosamine enolpyruvate => NAD + UDP-MurNAc | cytosol | 1.1.1.158 | - | -
UDP-N-acetylmuramate:NADP+ oxidoreductase | NADPH + H+ + UDP-N-acetylglucosamine enolpyruvate => NADP + UDP-MurNAc | cytosol | 1.1.1.158 | - | -
rxn07476 | Undecaprenylphosphate + UDP-L-Ara4FN <=> UDP + Undecaprenyl phosphate alpha-L-Ara4FN | cytosol | 2.7.8.- | - | -
N-acetylmuramate 6-phosphate hydrolase | H2O + MurNAc 6-phosphate => D-Lactate + N-Acetyl-D-glucosamine 6-phosphate | cytosol | 4.2.1.126 | - | -
N-Acetyl-D-glucosamine-6-phosphate amidohydrolase | H2O + N-Acetyl-D-glucosamine 6-phosphate => Acetate + D-Glucosamine phosphate | cytosol | 3.5.1.25 | - | -
N-Acetyl-D-glucosamine 6-phosphate 2-epimerase | N-Acetyl-D-glucosamine 6-phosphate <=> N-Acetylmannosamine 6-phosphate | cytosol | 5.1.3.9 | - | -

Subsystem: Amino sugar and nucleotide sugar metabolism